A KEGG organism pathway
Organism: Streptomyces graminofaciens (Prokaryotes > Bacteria > Actinomycetota > Streptomyces)
Projected from a reference pathway through KEGG orthologs, so not all of it need apply to this organism.

Reaction sequence 1 (genes listed for only part of it):
1) trans-Cinnamate => cis-3-(3-Carboxyethenyl)-3,5-cyclohexadiene-1,2-diol. trans-Cinnamate + Oxygen + NADH + H+ <=> cis-3-(3-Carboxyethenyl)-3,5-cyclohexadiene-1,2-diol + NAD+ (R06783, EC 1.14.12.19). Catalysed by 3-phenylpropionate/trans-cinnamate dioxygenase ferredoxin reductase component: SGFS_003320, SGFS_022480, SGFS_025420, SGFS_032130, SGFS_078480, SGFS_084930, SGFS_101470; 3-phenylpropionate/trans-cinnamate dioxygenase subunit alpha: SGFS_032110; 3-phenylpropionate/trans-cinnamate dioxygenase ferredoxin component: SGFS_011490, SGFS_032120, SGFS_087430.
2) cis-3-(3-Carboxyethenyl)-3,5-cyclohexadiene-1,2-diol => trans-2,3-Dihydroxycinnamate. cis-3-(3-Carboxyethenyl)-3,5-cyclohexadiene-1,2-diol + NAD+ <=> trans-2,3-Dihydroxycinnamate + NADH + H+ (R06785, EC 1.3.1.87). Catalysed by 2,3-dihydroxy-2,3-dihydrophenylpropionate dehydrogenase: SGFS_032160.
3) From the substrate of step 1: trans-Cinnamate => trans-3-Hydroxycinnamate. Reaction R06781. No gene is listed for this step.
4) trans-3-Hydroxycinnamate => trans-2,3-Dihydroxycinnamate. trans-3-Hydroxycinnamate + Oxygen + NADH + H+ <=> trans-2,3-Dihydroxycinnamate + H2O + NAD+ (R06787, EC 1.14.13.127). Catalysed by 3-(3-hydroxy-phenyl)propionate hydroxylase: SGFS_022760, SGFS_035170, SGFS_037760, SGFS_063070, SGFS_069820, SGFS_096120, SGFS_100610, SGFS_102180.
5) trans-2,3-Dihydroxycinnamate => 2-Hydroxy-6-ketononatrienedioate. trans-2,3-Dihydroxycinnamate + Oxygen <=> 2-Hydroxy-6-ketononatrienedioate (R06788, EC 1.13.11.16). Catalysed by 2,3-dihydroxyphenylpropionate 1,2-dioxygenase: SGFS_032200.
6) 2-Hydroxy-6-ketononatrienedioate => 2-Hydroxy-2,4-pentadienoate. 2-Hydroxy-6-ketononatrienedioate + H2O <=> 2-Hydroxy-2,4-pentadienoate + Fumarate (R06789, EC 3.7.1.14). Catalysed by 2-hydroxy-6-oxonona-2,4-dienedioate hydrolase: SGFS_032150.
7) 2-Hydroxy-2,4-pentadienoate => 4-Hydroxy-2-oxopentanoate. 2-Hydroxy-2,4-pentadienoate + H2O <=> 4-Hydroxy-2-oxopentanoate (R02601, EC 4.2.1.80). Catalysed by 2-keto-4-pentenoate hydratase: SGFS_010950.
8) 4-Hydroxy-2-oxopentanoate => Acetaldehyde. Acetaldehyde + Pyruvate <=> 4-Hydroxy-2-oxopentanoate (R00750, EC 4.1.3.39). Catalysed by 4-hydroxy 2-oxovalerate aldolase: SGFS_010970.
9) Acetaldehyde => Acetyl-CoA. Acetaldehyde + CoA + NAD+ <=> Acetyl-CoA + NADH + H+ (R00228, EC 1.2.1.10). Catalysed by acetaldehyde dehydrogenase: SGFS_010960.

Reaction sequence 2 (genes listed for only part of it):
1) p-Xylene => 4-Methylbenzyl alcohol. Reaction R05288. No gene is listed for this step.
2) 4-Methylbenzyl alcohol => p-Tolualdehyde. 4-Methylbenzyl alcohol + NAD+ <=> p-Tolualdehyde + NADH + H+ (R05282, EC 1.1.1.90). Catalysed by aryl-alcohol dehydrogenase: SGFS_000910, SGFS_101340.
3) p-Tolualdehyde => Toluate. p-Tolualdehyde + NADP+ + H2O <=> Toluate + NADPH + H+ (R05289, EC 1.2.1.28). Catalysed by benzaldehyde dehydrogenase (NAD): SGFS_023840, SGFS_063100, SGFS_097380.
4) New starting compound: o-Xylene => 2-Methylbenzyl alcohol. Reaction R05442. No gene is listed for this step.
5) 2-Methylbenzyl alcohol => 2-Methylbenzaldehyde. 2-Methylbenzyl alcohol + NAD+ <=> 2-Methylbenzaldehyde + NADH + H+ (R05348, EC 1.1.1.90). Catalysed by aryl-alcohol dehydrogenase: SGFS_000910, SGFS_101340.
6) 2-Methylbenzaldehyde => o-Toluate. 2-Methylbenzaldehyde + NADP+ + H2O <=> o-Toluate + NADPH + H+ (R05663, EC 1.2.1.28). Catalysed by benzaldehyde dehydrogenase (NAD): SGFS_023840, SGFS_063100, SGFS_097380.
7) New starting compound: m-Xylene => 3-Methylbenzyl alcohol. Reaction R05443. No gene is listed for this step.
8) 3-Methylbenzyl alcohol => 3-Methylbenzaldehyde. 3-Methylbenzyl alcohol + NAD+ <=> 3-Methylbenzaldehyde + NADH + H+ (R05347, EC 1.1.1.90). Catalysed by aryl-alcohol dehydrogenase: SGFS_000910, SGFS_101340.
9) 3-Methylbenzaldehyde => m-Methylbenzoate. 3-Methylbenzaldehyde + NADP+ + H2O <=> m-Methylbenzoate + NADPH + H+ (R05664, EC 1.2.1.28). Catalysed by benzaldehyde dehydrogenase (NAD): SGFS_023840, SGFS_063100, SGFS_097380.

Reaction sequence 3 (genes listed for only part of it):
1) 3,4-Dihydroxyphenylacetate => 2-Hydroxy-5-carboxymethylmuconate semialdehyde. 3,4-Dihydroxyphenylacetate + Oxygen <=> 2-Hydroxy-5-carboxymethylmuconate semialdehyde (R03303, EC 1.13.11.15). Catalysed by 3,4-dihydroxyphenylacetate 2,3-dioxygenase: SGFS_101500.
2) 2-Hydroxy-5-carboxymethylmuconate semialdehyde => 5-Carboxymethyl-2-hydroxymuconate. 2-Hydroxy-5-carboxymethylmuconate semialdehyde + NAD+ + H2O <=> 5-Carboxymethyl-2-hydroxymuconate + NADH + H+ (R04418, EC 1.2.1.60). Catalysed by 5-carboxymethyl-2-hydroxymuconic-semialdehyde dehydrogenase: SGFS_103700.
3) 5-Carboxymethyl-2-hydroxymuconate <=> 5-Carboxy-2-oxohept-3-enedioate (R04379, EC 5.3.3.10). Catalysed by 5-carboxymethyl-2-hydroxymuconate isomerase: SGFS_083560.
4) 5-Carboxy-2-oxohept-3-enedioate => 2-Hydroxyhepta-2,4-dienedioate. Reaction R04380. No gene is listed for this step.
5) 2-Hydroxyhepta-2,4-dienedioate => 2-Oxohept-3-enedioate. Reaction R04134. No gene is listed for this step.

Reaction sequence 4 (genes listed for only part of it):
1) Toluene => Benzyl alcohol. Reaction R02550. No gene is listed for this step.
2) Benzyl alcohol => Benzaldehyde. Benzyl alcohol + NAD+ <=> Benzaldehyde + NADH + H+ (R01763, EC 1.1.1.90). Catalysed by aryl-alcohol dehydrogenase: SGFS_000910, SGFS_101340.
3) Benzaldehyde => Benzoate. Benzaldehyde + NAD+ + H2O <=> Benzoate + NADH + H+ (R01419, EC 1.2.1.28). Catalysed by benzaldehyde dehydrogenase (NAD): SGFS_023840, SGFS_063100, SGFS_097380.

Reaction sequence 5 (genes listed for only part of it):
1) Catechol => cis,cis-Muconate. Catechol + Oxygen <=> cis,cis-Muconate (R00817, EC 1.13.11.1). Catalysed by catechol 1,2-dioxygenase: SGFS_023410.
2) cis,cis-Muconate => (S)-5-Oxo-2,5-dihydrofuran-2-acetate. Reaction R06989. No gene is listed for this step.
3) (S)-5-Oxo-2,5-dihydrofuran-2-acetate => 2-Oxo-2,3-dihydrofuran-5-acetate. Reaction R06990. No gene is listed for this step.
4) 2-Oxo-2,3-dihydrofuran-5-acetate => 3-Oxoadipate. 2-Oxo-2,3-dihydrofuran-5-acetate + H2O <=> 3-Oxoadipate (R02991, EC 3.1.1.24). Catalysed by 3-oxoadipate enol-lactonase: SGFS_021410, SGFS_102960; 3-oxoadipate enol-lactonase / 4-carboxymuconolactone decarboxylase: SGFS_027390, SGFS_030740.

Further reactions:
- 2-Hydroxymuconate semialdehyde => 2-Hydroxymuconate. 2-Hydroxymuconate semialdehyde + NAD+ + H2O <=> 2-Hydroxymuconate + NADH + H+ (R02762, EC 1.2.1.85). Catalysed by aminomuconate-semialdehyde/2-hydroxymuconate-6-semialdehyde dehydrogenase: SGFS_101490.
- 2-Hydroxymuconate semialdehyde => 2-Hydroxy-2,4-pentadienoate. 2-Hydroxy-2,4-pentadienoate + Formate <=> 2-Hydroxymuconate semialdehyde + H2O (R02604, EC 3.7.1.9). Catalysed by 2-hydroxymuconate-semialdehyde hydrolase: SGFS_022160.
- 2-Hydroxy-5-methyl-cis,cis-muconic semialdehyde => 2-Hydroxy-5-methyl-cis,cis-muconate. 2-Hydroxy-5-methyl-cis,cis-muconic semialdehyde + NAD+ + H2O <=> 2-Hydroxy-5-methyl-cis,cis-muconate + NADH + H+ (R05353, EC 1.2.1.85). Catalysed by aminomuconate-semialdehyde/2-hydroxymuconate-6-semialdehyde dehydrogenase: SGFS_101490.
- 2-Hydroxy-5-methyl-cis,cis-muconic semialdehyde => 2-Hydroxy-cis-hex-2,4-dienoate. 2-Hydroxy-5-methyl-cis,cis-muconic semialdehyde + H2O <=> Formate + 2-Hydroxy-cis-hex-2,4-dienoate (R05865, EC 3.7.1.9). Catalysed by 2-hydroxymuconate-semialdehyde hydrolase: SGFS_022160.
- Succinate + 2-Hydroxy-2,4-pentadienoate => 2-Hydroxy-6-oxonona-2,4-diene-1,9-dioate. 2-Hydroxy-2,4-pentadienoate + Succinate <=> 2-Hydroxy-6-oxonona-2,4-diene-1,9-dioate + H2O (R02603, EC 3.7.1.14). Catalysed by 2-hydroxy-6-oxonona-2,4-dienedioate hydrolase: SGFS_032150.
- 4-Methylcatechol => 3-Methyl-cis,cis-hexadienedioate. 4-Methylcatechol + Oxygen <=> 3-Methyl-cis,cis-hexadienedioate (R05299, EC 1.13.11.1). Catalysed by catechol 1,2-dioxygenase: SGFS_023410.
- 3,4-Dihydroxybenzoate => 3-Carboxy-cis,cis-muconate. 3,4-Dihydroxybenzoate + Oxygen <=> 3-Carboxy-cis,cis-muconate (R01631, EC 1.13.11.3). Catalysed by protocatechuate 3,4-dioxygenase, alpha subunit: SGFS_027370; protocatechuate 3,4-dioxygenase, beta subunit: SGFS_027360.
- 3-Carboxy-cis,cis-muconate => 2-Carboxy-2,5-dihydro-5-oxofuran-2-acetate. 2-Carboxy-2,5-dihydro-5-oxofuran-2-acetate <=> 3-Carboxy-cis,cis-muconate (R03307, EC 5.5.1.2). Catalysed by 3-carboxy-cis,cis-muconate cycloisomerase: SGFS_027380.
- 2-Carboxy-2,5-dihydro-5-oxofuran-2-acetate => 2-Oxo-2,3-dihydrofuran-5-acetate. 2-Carboxy-2,5-dihydro-5-oxofuran-2-acetate <=> 2-Oxo-2,3-dihydrofuran-5-acetate + CO2 (R03470, EC 4.1.1.44). Catalysed by 3-oxoadipate enol-lactonase / 4-carboxymuconolactone decarboxylase: SGFS_027390, SGFS_030740.
- 4-Hydroxybenzoate => 3,4-Dihydroxybenzoate. 4-Hydroxybenzoate + Oxygen + NADPH + H+ <=> 3,4-Dihydroxybenzoate + NADP+ + H2O (R01298, EC 1.14.13.2). Catalysed by p-hydroxybenzoate 3-monooxygenase: SGFS_010650, SGFS_097370, SGFS_102580.
- 3-Hydroxybenzaldehyde => 3-Hydroxybenzoate. 3-Hydroxybenzaldehyde + NAD+ + H2O <=> 3-Hydroxybenzoate + NADH + H+ (R07667, EC 1.2.1.28). Catalysed by benzaldehyde dehydrogenase (NAD): SGFS_023840, SGFS_063100, SGFS_097380.
- Phenol => 4-Hydroxybenzoate. 4-Hydroxybenzoate <=> Phenol + CO2 (R01238, EC 4.1.1.61). Catalysed by flavin prenyltransferase: SGFS_070140.
- Cyclohexanone => epsilon-Caprolactone. Cyclohexanone + Oxygen + NADPH + H+ <=> epsilon-Caprolactone + NADP+ + H2O (R02231, EC 1.14.13.22). Catalysed by cyclohexanone monooxygenase: SGFS_003010.
- epsilon-Caprolactone => 6-Hydroxyhexanoic acid. epsilon-Caprolactone + H2O <=> 6-Hydroxyhexanoic acid (R03751, EC 3.1.1.83). Catalysed by epsilon-lactone hydrolase: SGFS_010390.
- Adipate semialdehyde => Adipate. Adipate semialdehyde + NADP+ + H2O <=> Adipate + NADPH + H+ (R05099, EC 1.2.1.4). Catalysed by NADP-dependent aldehyde dehydrogenase: SGFS_088010.
- 4-Hydroxyphenylacetate => 3,4-Dihydroxyphenylacetate. 4-Hydroxyphenylacetate + Oxygen + NADH + H+ <=> 3,4-Dihydroxyphenylacetate + NAD+ + H2O (R02698, EC 1.14.14.9). Catalysed by 4-hydroxyphenylacetate 3-monooxygenase: SGFS_103730.
- 3,4-Dihydroxy-9,10-secoandrosta-1,3,5(10)-triene-9,17-dione => 3-Hydroxy-5,9,17-trioxo-4,5:9,10-disecoandrosta-1(10),2-dien-4-oate. 3,4-Dihydroxy-9,10-secoandrosta-1,3,5(10)-triene-9,17-dione + Oxygen <=> 3-Hydroxy-5,9,17-trioxo-4,5:9,10-disecoandrosta-1(10),2-dien-4-oate (R04597, EC 1.13.11.25). Catalysed by 3,4-dihydroxy-9,10-secoandrosta-1,3,5(10)-triene-9,17-dione 4,5-dioxygenase: SGFS_022200, SGFS_025350.
- 2-Hydroxy-6-oxoocta-2,4,7-trienoate => Acrylic acid + 2-Hydroxy-2,4-pentadienoate. 2-Hydroxy-6-oxoocta-2,4,7-trienoate + H2O <=> 2-Hydroxy-2,4-pentadienoate + Acrylic acid (R05362, EC 3.7.1.9). Catalysed by 2-hydroxymuconate-semialdehyde hydrolase: SGFS_022160.
- 2,4-Dichlorophenol => 3,5-Dichlorocatechol. 2,4-Dichlorophenol + Oxygen + NADPH + H+ <=> 3,5-Dichlorocatechol + NADP+ + H2O (R03997, EC 1.14.13.20). Catalysed by 2,4-dichlorophenol 6-monooxygenase: SGFS_022110, SGFS_022650, SGFS_026090, SGFS_100090.
- 2-Chloromaleylacetate => 2-Maleylacetate. 2-Chloromaleylacetate + NADH <=> 2-Maleylacetate + NAD+ + Cl- (R05355, EC 1.3.1.32). Catalysed by maleylacetate reductase: SGFS_000860, SGFS_022790, SGFS_023050, SGFS_026070, SGFS_096100, SGFS_100640.
- 4-Chlorophenol => 4-Chlorocatechol. 4-Chlorophenol + Oxygen + NADPH + H+ <=> 4-Chlorocatechol + NADP+ + H2O (R05441, EC 1.14.13.20). Catalysed by 2,4-dichlorophenol 6-monooxygenase: SGFS_022110, SGFS_022650, SGFS_026090, SGFS_100090.
- (4R,7R)-4-Isopropenyl-7-methyl-2-oxo-oxepanone => (3R)-6-Hydroxy-3-isopropenyl-heptanoate. (4R,7R)-4-Isopropenyl-7-methyl-2-oxo-oxepanone + H2O <=> (3R)-6-Hydroxy-3-isopropenyl-heptanoate (R06390, EC 3.1.1.83). Catalysed by epsilon-lactone hydrolase: SGFS_010390.
- 3-(3-Hydroxyphenyl)propanoic acid => 3-(2,3-Dihydroxyphenyl)propanoate. 3-(3-Hydroxyphenyl)propanoic acid + Oxygen + NADH + H+ <=> 3-(2,3-Dihydroxyphenyl)propanoate + H2O + NAD+ (R06786, EC 1.14.13.127). Catalysed by 3-(3-hydroxy-phenyl)propionate hydroxylase: SGFS_022760, SGFS_035170, SGFS_037760, SGFS_063070, SGFS_069820, SGFS_096120, SGFS_100610, SGFS_102180.
- 3-(2,3-Dihydroxyphenyl)propanoate => 2-Hydroxy-6-oxonona-2,4-diene-1,9-dioate. 3-(2,3-Dihydroxyphenyl)propanoate + Oxygen <=> 2-Hydroxy-6-oxonona-2,4-diene-1,9-dioate (R04376, EC 1.13.11.16). Catalysed by 2,3-dihydroxyphenylpropionate 1,2-dioxygenase: SGFS_032200.
- Phenylpropanoate => cis-3-(Carboxy-ethyl)-3,5-cyclo-hexadiene-1,2-diol. Phenylpropanoate + Oxygen + NADH + H+ <=> cis-3-(Carboxy-ethyl)-3,5-cyclo-hexadiene-1,2-diol + NAD+ (R06782, EC 1.14.12.19). Catalysed by 3-phenylpropionate/trans-cinnamate dioxygenase ferredoxin reductase component: SGFS_003320, SGFS_022480, SGFS_025420, SGFS_032130, SGFS_078480, SGFS_084930, SGFS_101470; 3-phenylpropionate/trans-cinnamate dioxygenase subunit alpha: SGFS_032110; 3-phenylpropionate/trans-cinnamate dioxygenase ferredoxin component: SGFS_011490, SGFS_032120, SGFS_087430.
- cis-3-(Carboxy-ethyl)-3,5-cyclo-hexadiene-1,2-diol => 3-(2,3-Dihydroxyphenyl)propanoate. cis-3-(Carboxy-ethyl)-3,5-cyclo-hexadiene-1,2-diol + NAD+ <=> 3-(2,3-Dihydroxyphenyl)propanoate + NADH + H+ (R06784, EC 1.3.1.87). Catalysed by 2,3-dihydroxy-2,3-dihydrophenylpropionate dehydrogenase: SGFS_032160.
- 1-Hydroxymethylnaphthalene => 1-Naphthaldehyde. 1-Hydroxymethylnaphthalene + NAD+ <=> 1-Naphthaldehyde + NADH + H+ (R06917, EC 1.1.1.1). Catalysed by S-(hydroxymethyl)glutathione dehydrogenase / alcohol dehydrogenase: SGFS_081470, SGFS_090360; alcohol dehydrogenase, propanol-preferring: SGFS_014770, SGFS_016820.
- (2-Naphthyl)methanol => 2-Naphthaldehyde. (2-Naphthyl)methanol + NAD+ <=> 2-Naphthaldehyde + NADH + H+ (R06927, EC 1.1.1.1). Catalysed by S-(hydroxymethyl)glutathione dehydrogenase / alcohol dehydrogenase: SGFS_081470, SGFS_090360; alcohol dehydrogenase, propanol-preferring: SGFS_014770, SGFS_016820.
- 2-Bromomaleylacetate => 2-Maleylacetate. 2-Bromomaleylacetate + NADH + H+ <=> 2-Maleylacetate + NAD+ + Bromide (R07781, EC 1.3.1.32). Catalysed by maleylacetate reductase: SGFS_000860, SGFS_022790, SGFS_023050, SGFS_026070, SGFS_096100, SGFS_100640.

This pathway is Degradation of aromatic compounds - Streptomyces graminofaciens.
KEGG pathway sgrf01220
Class: Pathway map

Microorganisms are known to be capable of degrading diverse chemical substances including man-made chemicals in the environment that are mostly aromatic compounds. This diagram illustrates combination patterns of reaction modules for biodegradation of aromatic compounds, consisting of three main types of ring dihydroxylation modules, followed by meta- or ortho-cleavage modules, together with an optional preprocessing module for converting methyl group to carboxyl group on the aromatic ring.

Modules complete in this genome:
- Trans-cinnamate degradation, trans-cinnamate => acetyl-CoA (M00545)
